Pathway: Pantothenate and CoA biosynthesis - Pseudomonas sp. KUIN-1
KEGG pathway psku00770
Organism: Pseudomonas sp. KUIN-1 (Prokaryotes > Bacteria > other Gammaproteobacteria > Pseudomonas)
The steps and any description are KEGG's general ones. This genome's genes are matched to them by orthology.
Class: Metabolism > Metabolism of cofactors and vitamins

Coenzyme A biosynthesis, pantothenate => CoA (module M00120, complete in this genome):
(1) Pantothenate => D-4'-Phosphopantothenate. ATP + Pantothenate <=> ADP + D-4'-Phosphopantothenate (R03018, EC 2.7.1.33). Catalysed by type III pantothenate kinase: coaX (KUIN1_45650).
(2) D-4'-Phosphopantothenate => (R)-4'-Phosphopantothenoyl-L-cysteine. CTP + D-4'-Phosphopantothenate + L-Cysteine <=> CMP + Diphosphate + (R)-4'-Phosphopantothenoyl-L-cysteine (R04231, EC 6.3.2.5). Catalysed by phosphopantothenoylcysteine decarboxylase / phosphopantothenate---cysteine ligase: KUIN1_02210.
(3) (R)-4'-Phosphopantothenoyl-L-cysteine => Pantetheine 4'-phosphate. (R)-4'-Phosphopantothenoyl-L-cysteine <=> Pantetheine 4'-phosphate + CO2 (R03269, EC 4.1.1.36). Catalysed by phosphopantothenoylcysteine decarboxylase / phosphopantothenate---cysteine ligase: KUIN1_02210.
(4) Pantetheine 4'-phosphate <=> Dephospho-CoA. ATP + Pantetheine 4'-phosphate <=> Diphosphate + Dephospho-CoA (R03035, EC 2.7.7.3). Catalysed by pantetheine-phosphate adenylyltransferase: coaD (KUIN1_47620).
(5) Dephospho-CoA => CoA. ATP + Dephospho-CoA <=> ADP + CoA (R00130, EC 2.7.1.24). Catalysed by dephospho-CoA kinase: coaE (KUIN1_08100).

Pantothenate biosynthesis, valine/L-aspartate => pantothenate (module M00119, partly present):
(1) L-Valine <=> 3-Methyl-2-oxobutanoic acid. L-Valine + 2-Oxoglutarate <=> 3-Methyl-2-oxobutanoic acid + L-Glutamate (R01214, EC 2.6.1.42). Catalysed by branched-chain amino acid aminotransferase: KUIN1_11950.
(2) 3-Methyl-2-oxobutanoic acid => 2-Dehydropantoate. 5,10-Methylenetetrahydrofolate + 3-Methyl-2-oxobutanoic acid + H2O <=> Tetrahydrofolate + 2-Dehydropantoate (R01226, EC 2.1.2.11). Catalysed by 3-methyl-2-oxobutanoate hydroxymethyltransferase: panB (KUIN1_08430).
(3) 2-Dehydropantoate <=> (R)-Pantoate. (R)-Pantoate + NADP+ <=> 2-Dehydropantoate + NADPH + H+ (R02472, EC 1.1.1.169). Catalysed by 2-dehydropantoate 2-reductase: KUIN1_20620, KUIN1_40690.
(4) New starting compound: L-Aspartate => beta-Alanine. Reaction R00489. No gene is listed for this step.
(5) (R)-Pantoate + beta-Alanine => Pantothenate. ATP + (R)-Pantoate + beta-Alanine <=> AMP + Diphosphate + Pantothenate (R02473, EC 6.3.2.1). Catalysed by pantoate--beta-alanine ligase: panC (KUIN1_08420).

Further reactions:
3-Aminopropanal => beta-Alanine. 3-Aminopropanal + NAD+ + H2O <=> beta-Alanine + NADH + H+ (R00904, EC 1.2.1.3). Catalysed by aldehyde dehydrogenase (NAD+): KUIN1_33640, KUIN1_34890.
Pantetheine 4'-phosphate <=> Dephospho-CoA. Dephospho-CoA + H2O <=> Pantetheine 4'-phosphate + AMP (R03036, EC 3.6.1.9). Catalysed by nucleoside triphosphate diphosphatase: mazG (KUIN1_36580).
CoA + Apo-[acyl-carrier protein] => Acyl-carrier protein + Adenosine 3',5'-bisphosphate. CoA + Apo-[acyl-carrier protein] <=> Adenosine 3',5'-bisphosphate + Acyl-carrier protein (R01625, EC 2.7.8.-). Catalysed by 4'-phosphopantetheinyl transferase: KUIN1_46640.
Acyl-carrier protein => Pantetheine 4'-phosphate + Apo-[acyl-carrier protein]. Acyl-carrier protein + H2O <=> Pantetheine 4'-phosphate + Apo-[acyl-carrier protein] (R01623, EC 3.1.4.14). Catalysed by acyl carrier protein phosphodiesterase: KUIN1_40280.
Pyruvate => (S)-2-Acetolactate. (S)-2-Acetolactate + CO2 <=> 2 Pyruvate (R00226, EC 2.2.1.6). Catalysed by acetolactate synthase I/II/III large subunit: KUIN1_08630; acetolactate synthase I/III small subunit: ilvH (KUIN1_08640).
(S)-2-Acetolactate => (R)-2,3-Dihydroxy-3-methylbutanoate. (R)-2,3-Dihydroxy-3-methylbutanoate + NADP+ <=> (S)-2-Acetolactate + NADPH + H+ (R04439, EC 1.1.1.86). Catalysed by ketol-acid reductoisomerase: ilvC (KUIN1_08650).
(R)-2,3-Dihydroxy-3-methylbutanoate => 3-Methyl-2-oxobutanoic acid. (R)-2,3-Dihydroxy-3-methylbutanoate <=> 3-Methyl-2-oxobutanoic acid + H2O (R04441, EC 4.2.1.9). Catalysed by dihydroxy-acid dehydratase: ilvD (KUIN1_04800).
3-Ureidopropionate => beta-Alanine. 3-Ureidopropionate + H2O <=> beta-Alanine + CO2 + Ammonia (R00905, EC 3.5.1.6). Catalysed by beta-ureidopropionase / N-carbamoyl-L-amino-acid hydrolase: KUIN1_29750.
Pantetheine => Pantetheine 4'-phosphate. ATP + Pantetheine <=> ADP + Pantetheine 4'-phosphate (R02971, EC 2.7.1.33). Catalysed by type III pantothenate kinase: coaX.
N-((R)-Pantothenoyl)-L-cysteine => (R)-4'-Phosphopantothenoyl-L-cysteine. ATP + N-((R)-Pantothenoyl)-L-cysteine <=> ADP + (R)-4'-Phosphopantothenoyl-L-cysteine (R04391, EC 2.7.1.33). Catalysed by type III pantothenate kinase: coaX.

Modules complete in this genome:
Valine/isoleucine biosynthesis, pyruvate => valine / 2-oxobutanoate => isoleucine (M00019)
Coenzyme A biosynthesis, pantothenate => CoA (M00120)
